# Cardiolipin Biosynthesis CL(15:0/i-15:0/19:0/i-20:0) (SMP0663451)

Organism: Rattus norvegicus
Category: Metabolite Pathway / Metabolic
Propagated by homology from SMP0222938

## Description
Cardiolipin (CL) is an important component of the inner mitochondrial membrane where it constitutes about 20% of the total lipid composition. It is essential for the optimal function of numerous enzymes that are involved in mitochondrial energy metabolism (Wikipedia). Cardiolipin biosynthesis occurs mainly in the mitochondria, but there also exists an alternative synthesis route for CDP-diacylglycerol that takes place in the endoplasmic reticulum. This second route may supplement this pathway. All membrane-localized enzymes are coloured dark green in the image. First, dihydroxyacetone phosphate (or glycerone phosphate) from glycolysis is used by the cytosolic enzyme glycerol-3-phosphate dehydrogenase [NAD(+)] to synthesize sn-glycerol 3-phosphate. Second, the mitochondrial outer membrane enzyme glycerol-3-phosphate acyltransferase esterifies an acyl-group to the sn-1 position of sn-glycerol 3-phosphate to form 1-acyl-sn-glycerol 3-phosphate (lysophosphatidic acid or LPA). Third, the enzyme 1-acyl-sn-glycerol-3-phosphate acyltransferase converts LPA into phosphatidic acid (PA or 1,2-diacyl-sn-glycerol 3-phosphate) by esterifying an acyl-group to the sn-2 position of the glycerol backbone. PA is then transferred to the inner mitochondrial membrane to continue cardiolipin synthesis. Fourth, magnesium-dependent phosphatidate cytidylyltransferase catalyzes the conversion of PA into CDP-diacylglycerol. Fifth, CDP-diacylglycerol--glycerol-3-phosphate 3-phosphatidyltransferase synthesizes phosphatidylglycerophosphate (PGP). Sixth, phosphatidylglycerophosphatase and protein-tyrosine phosphatase dephosphorylates PGP to form phosphatidylglycerol (PG). Last, cardiolipin synthase catalyzes the synthesis of cardiolipin by transferring a phosphatidyl group from a second CDP-diacylglycerol to PG. It requires a divalent metal cation cofactor.

## References
PMID 15057822, PMID 22673903, PMID 15489334, PMID 15632090